A KEGG organism pathway
Organism: Streptococcus sp. KHUD_010 (Prokaryotes > Bacteria > Bacilli > Streptococcus)
Genes are placed on KEGG's reference pathway by orthology. The organism may not use every step.
Only part of this genome's gene assignments is listed here.

[Reaction sequence 1]
Step 1: L-Serine => O-Acetyl-L-serine. L-Serine + Acetyl-CoA <=> O-Acetyl-L-serine + CoA (R00586, EC 2.3.1.30). Catalysed by serine O-acetyltransferase: cysE (ABKA15_01765).
Step 2: O-Acetyl-L-serine + Hydrogen sulfide => L-Cysteine. O-Acetyl-L-serine + Hydrogen sulfide <=> L-Cysteine + Acetate (R00897, EC 2.5.1.47). Catalysed by cysteine synthase: cysK (ABKA15_07250).

Name of this pathway: Sulfur metabolism - Streptococcus sp. KHUD_010
KEGG pathway stkh00920
Class: Metabolism > Energy metabolism

[Modules complete in this genome]
  Cysteine biosynthesis, serine => cysteine (M00021)
